blankName (saracardoso/Metabolic_Models): Cholesterol metabolism
Organism: Homo sapiens
57 reactions and 31 genes.

reaction | equation | compartment | EC | gene rule | PMID
MAR01437 | acetoacetyl-CoA + acetyl-CoA + H2O => CoA + H+ + HMG-CoA | cytosol | 2.3.3.10 | HMGCS1 | 7913309, 11087424, 11108725, 1358203, 7893153
MAR01451 | (R)-5-diphosphomevalonate + ATP => ADP + CO2 + isopentenyl-pPP + Pi | cytosol | 4.1.1.33 | MVD | 8626466, 11108725, 12121718, 12520181, 12736493, 12913254, 14972328, 15467276, 17180682, 8626466, 9375384
MAR01457 | dimethylallyl-PP + isopentenyl-pPP => geranyl-PP + PPi | cytosol | 2.5.1.1, 2.5.1.10, 2.5.1.29 | GGPS1 or FDPS | 10026212, 9741684, 16684881, 11108725, 12121718, 17180682, 7295734, 8119922, 8188698
MAR01460 | geranyl-PP + isopentenyl-pPP => farnesyl-PP + PPi | cytosol | 2.5.1.1, 2.5.1.10, 2.5.1.29 | GGPS1 or FDPS | 10026212, 9741684, 16684881, 11108725, 12121718, 17180682, 7295734, 8119922, 8188698
MAR01531 | H+ + NADH + O2 + provitamin D3 => 27alpha-hydroxy-7-dehydrocholesterol + H2O + NAD+ | cytosol | 1.14.13.15 | CYP27A1 | 11254748, 12581873 Closed in the default model.
MAR01570 | H+ + NADPH + zymosterol => cholestenol + NADP+ | cytosol | 1.3.1.72 | DHCR24 | 12162789, 9291139, 9638657
MAR01577 | HMG-CoA => acetoacetate + acetyl-CoA | mitochondria | 4.1.3.4 | HMGCL or HMGCLL1 | 8440722, 164460, 8440722 Closed in the default model.
MAR01576 | acetoacetate + ATP + CoA => acetoacetyl-CoA + AMP + PPi | mitochondria | 6.2.1.16 | AACS | 4073493
MAR03105 | acetoacetyl-CoA + CoA <=> 2 acetyl-CoA | peroxisome | 2.3.1.9 | ACAT2 | 10064897, 10806397, 1121274, 11330060, 15733928, 1679347, 16927236, 17236799, 1735445, 1979337, 3194209, 6131897, 6378901, 7911016, 8241273
MAR04630 | 2 H+ + HMG-CoA + 2 NADPH => (R)-mevalonate + CoA + 2 NADP+ | peroxisome | 1.1.1.34 | HMGCR | 10698924, 11108725, 12454262, 3745272, 3883347
MAR01520: Mevalonate Kinase (ATP) | (R)-mevalonate + ATP => ADP + H+ + (R)-5-phosphomevalonate | peroxisome | 2.7.1.36 | MVK | 11111079
MAR01628: Phosphomevalonate Kinase | ATP + (R)-5-phosphomevalonate => ADP + (R)-5-diphosphomevalonate | peroxisome | 2.7.4.2 | PMVK | 11111079
MAR00441: Diphosphomevalonate Decarboxylase | ATP + (R)-5-diphosphomevalonate => ADP + CO2 + isopentenyl-pPP + Pi | peroxisome | 4.1.1.33 | MVD | 8188698
MAR00285: Dimethylallyltranstransferase | isopentenyl-pPP + dimethylallyl-PP => PPi + geranyl-PP | peroxisome | 2.5.1.1 | FDPS | 8188698
MAR01397: Geranyltranstransferase | isopentenyl-pPP + geranyl-PP => PPi + farnesyl-PP | peroxisome | 2.5.1.10 | FDPS | 8188698
MAR01468: Isopentenyl-Diphosphate D-Isomerase | isopentenyl-pPP <=> dimethylallyl-PP | peroxisome | 5.3.3.2 | IDI1 or IDI2 | 11111079
MAR01449: Hydroxymethylglutaryl Coenzyme A Lyase | HMG-CoA => acetyl-CoA + acetoacetate | peroxisome | 4.1.3.4 | HMGCL | 11111079
MAR01497: Cytochrome P450 Lanosterol 14-Alpha-Demethylase (NADP) | 2 H+ + lanosterol + 3 NADPH + 3 O2 => 4,4-dimethyl-5alpha-cholesta-8,14,24-trien-3beta-ol + formate + 4 H2O + 3 NADP+ | cytosol | 1.14.14.1 | CYP4F8 | 10405341
MAR01578: Cholesterol Monooxygenase | cholesterol + H+ + NADPH + O2 => H2O + NADP+ + 20-hydroxycholesterol | mitochondria | - | - | 1525048 Closed in the default model.
MAR01715: Squalene Synthase | H+ + NADPH + 2 farnesyl-PP => NADP+ + 2 PPi + squalene | endoplasmic reticulum | 2.5.1.21 | FDFT1 | 1318747
MAR01714: Squalene Epoxidase, Endoplasmic Reticular (NADP) | H+ + NADPH + O2 + squalene => H2O + NADP+ + squalene 2,3-oxide | endoplasmic reticulum | 1.14.99.7 | SQLE | 1964954
MAR01498: Lanosterol Synthase | squalene 2,3-oxide => lanosterol | endoplasmic reticulum | 5.4.99.7 | LSS | 17925399, 17925400, 18830876, 18830877
MAR02200: Lanosterol, NADPH:Oxygen Oxidoreductase (14-Methyl Cleaving) | 2 H+ + 3 NADPH + 3 O2 + lanosterol => formate + 4 H2O + 3 NADP+ + 4,4-dimethyl-5alpha-cholesta-8,14,24-trien-3beta-ol | endoplasmic reticulum | 1.14.13.70 | CYP51A1 | 11969204, 7946524
MAR00101: C-14 Sterol Reductase | H+ + NADPH + 4,4-dimethyl-5alpha-cholesta-8,14,24-trien-3beta-ol => NADP+ + 14-demethyllanosterol | endoplasmic reticulum | 1.3.1.70 | TM7SF2 | 16784888
MAR00116: C-4 Sterol Methyl Oxidase (4, 4-Dimethylzymosterol) | 3 H+ + 3 NADPH + 3 O2 + 14-demethyllanosterol => 4 H2O + 3 NADP+ + 4alpha-carboxy-4beta-methyl-5alpha-cholesta-8,24-dien-3beta-ol | endoplasmic reticulum | 4.2.1.17 | MSMO1 | -
MAR00113: C-3 Sterol Dehydrogenase (4-Methylzymosterol) | NADP+ + 4alpha-carboxy-4beta-methyl-5alpha-cholesta-8,24-dien-3beta-ol => CO2 + H+ + NADPH + 3-keto-4-methylzymosterol | endoplasmic reticulum | - | NSDHL | 10710235, 14506130
MAR00117: C-4 Methyl Sterol Oxidase | NADP+ + O2 + 3-keto-4-methylzymosterol => CO2 + H+ + NADPH + Zymosterol Intermediate 2 | endoplasmic reticulum | - | NSDHL | -
MAR00115: C-3 Sterol Keto Reductase (Zymosterol) | H+ + NADPH + Zymosterol Intermediate 2 => NADP+ + zymosterol | endoplasmic reticulum | 4.2.1.17 | HSD17B4 | 12829805
MAR00443: 3-Beta-Hydroxysteroid-Delta (8), Delta (7)-Isomerase | zymosterol => 5alpha-cholesta-7,24-dien-3beta-ol | endoplasmic reticulum | 5.3.3.5 | EBP | 10391219
MAR01508: Lathosterol Oxidase | H+ + NADPH + O2 + 5alpha-cholesta-7,24-dien-3beta-ol => 2 H2O + NADP+ + 7-dehydrodesmosterol | endoplasmic reticulum | 1.3.3.2 | SC5D | 10344195
MAR00227: 7-Dehydrocholesterol Reductase | H+ + NADPH + 7-dehydrodesmosterol => NADP+ + desmosterol | endoplasmic reticulum | 1.3.1.21 | DHCR7 | 9465114
MAR00222: 24-Dehydrocholesterol Reductase [Precursor] | FADH2 + desmosterol => cholesterol + FAD | endoplasmic reticulum | 2.3.1.42 | DHCR24 | 17984220, 19520779, 19520780
MAR08218: Desmosterol Reductase | H+ + NADPH + desmosterol => cholesterol + NADP+ | endoplasmic reticulum | - | DHCR24 | 17015489, 18216769, 6833883, 11229876
MAR02206: Lanosterol D24-Reductase | NADP+ + lathosterol <=> H+ + NADPH + 5alpha-cholesta-7,24-dien-3beta-ol | endoplasmic reticulum | 1.3.1.72 | DHCR24 | 7946524
MAR02337: Delta24-Sterol Reductase | H+ + NADPH + zymosterol <=> NADP+ + cholestenol | endoplasmic reticulum | 1.3.1.72 | DHCR24 | 12162789, 9291139, 9638657
MAR00445: 3-Beta-Hydroxysteroid-Delta (8), Delta (7)-Isomerase | cholestenol => lathosterol | endoplasmic reticulum | 5.3.3.5 | EBP | 10391219
MAR01510: Lathosterol Oxidase | H+ + NADPH + O2 + lathosterol => 2 H2O + NADP+ + provitamin D3 | endoplasmic reticulum | 1.3.3.2 | SC5D or CYP7A1 | 10344195
MAR00228: 7-Dehydrocholesterol Reductase | H+ + NADPH + provitamin D3 => cholesterol + NADP+ | endoplasmic reticulum | 1.3.1.21 | DHCR7 | 15670717
MAR02339: 5Alpha-Cholest-7-En-3Beta-Ol Delta7-Delta8-Isomerase | lathosterol <=> cholestenol | endoplasmic reticulum | 5.3.3.5 | EBP | 12133002, 4475632, 5810070
MAR00118: C-4 Methyl Sterol Oxidase | NAD+ + O2 + 3-keto-4-methylzymosterol => CO2 + H+ + NADH + Zymosterol Intermediate 2 | endoplasmic reticulum | - | MSMO1 or NSDHL | -
MAR02301: Hydroxysteroid (17-Beta) Dehydrogenase 7 | 3 H+ + NADP+ + 3-keto-4-methylzymosterol <=> NADPH + 4alpha-methylzymosterol | endoplasmic reticulum | 1.1.1.270 | HSD17B7 | 10544267, 12732193, 12829805
MAR02302: Biosynthesis of Steroids Enzyme Catalyzed | 2 H2O + 4alpha-methylzymosterol => CO2 + 6 H+ + zymosterol | endoplasmic reticulum | - | - | 11108725
MAR00114: C-3 Sterol Dehydrogenase (4-Methylzymosterol) | NAD+ + 4alpha-carboxy-4beta-methyl-5alpha-cholesta-8,24-dien-3beta-ol => CO2 + H+ + NADH + 3-keto-4-methylzymosterol | endoplasmic reticulum | - | NSDHL | 12829805
MAR02199: 4, 4-Dimethyl-5A-Cholesta-8, 24-Dien-3B-Ol:NADP+ D14-Oxidoreductase | NADP+ + 14-demethyllanosterol <=> H+ + NADPH + 4,4-dimethyl-5alpha-cholesta-8,14,24-trien-3beta-ol | endoplasmic reticulum | 1.3.1.70 | TM7SF2 | 11969204, 7946524
MAR02300: Methylsterol Monooxygenase | H+ + NADPH + 2 O2 + 14-demethyllanosterol => 2 H2O + NADP+ + 4alpha-carboxy-4beta-methyl-5alpha-cholesta-8,24-dien-3beta-ol | endoplasmic reticulum | 1.14.13.72 | - | 14653780, 6299366, 7430141
MAR02147: Presqualene Diphosphate:Farnesyl-Diphosphate Farnesyltransferase | H+ + NADPH + presqualene-PP <=> NADP+ + PPi + squalene | endoplasmic reticulum | 2.5.1.21 | FDFT1 | 10449533, 1527001, 7864626, 8509416
MAR02026: Farnesyl-Diphosphate:Farnesyl-Diphosphate Farnesyltransferase | 2 farnesyl-PP <=> PPi + presqualene-PP | endoplasmic reticulum | 2.5.1.21 | FDFT1 | 11108725, 1527001, 17180682, 7864626, 8509416
MAR03536: RE3180C | 3 24,25-dihydrolanosterol + CO2 <=> 2 H2O + 3 4,4-Dimethylcholesta-8(9),14-Dien-3Beta-Ol + 4 One Carbon Unit | cytosol | - | - | 11111101
MAR03420: Delta14-Sterol Reductase | H+ + NADPH + 4,4-Dimethylcholesta-8(9),14-Dien-3Beta-Ol <=> 4,4-dimethyl-5alpha-cholesta-8-en-3-beta-ol + NADP+ | cytosol | 1.3.1.70 | TM7SF2 | 11111101
MAR03598: RE3181C | CO2 + 3 lanosterol => 3 4,4-dimethyl-5alpha-cholesta-8,14,24-trien-3beta-ol + 2 H2O + 4 One Carbon Unit | cytosol | - | - | 11111101
MAR09942: Hydrolysis of 1-Gamma-Linolenoyl-Cholesterol, Cholesterol-Ester (18:3, Delta 6, 9, 12) | H2O + 1-Gamma-Linolenoyl-Cholesterol, Cholesterol-Ester (18:3, Delta 6, 9, 12) => cholesterol + gamma-linolenate + H+ | lysosome | 3.1.1.13 | LIPA or CEL | 377822
MAR09943: Hydrolysis of 1-Linoleoyl-Cholesterol, Cholesterol-Ester (18:2, Delta 9, 12) | H2O + 1-Linoleoyl-Cholesterol, Cholesterol-Ester (18:2, Delta 9, 12) => cholesterol + H+ + linoleate | lysosome | 3.1.1.13 | LIPA or CEL | 377822
MAR09944: Hydrolysis of 1-Vaccenoyl-Cholesterol, Cholesterol-Ester (18:1, Delta 11) | H2O + 1-Vaccenoyl-Cholesterol, Cholesterol-Ester (18:1, Delta 11) => cholesterol + cis-vaccenic acid + H+ | lysosome | 3.1.1.13 | LIPA or CEL | 377822
MAR09945: Hydrolysis of 1-Timnodnoyl-Cholesterol, Cholesterol-Ester (20:5, Delta 5, 8, 11, 14, 17) | H2O + 1-Timnodnoyl-Cholesterol, Cholesterol-Ester (20:5, Delta 5,8,11,14,17) => cholesterol + EPA + H+ | lysosome | 3.1.1.13 | LIPA or CEL | 377822
MAR09946: Hydrolysis of Cholesteryl Arachidonate, Cholesterol-Ester (20:4, Delta 5, 8, 11, 14) | H2O + Cholesteryl Arachidonate, Cholesterol-Ester (20:4, Delta 5,8,11,14) => arachidonate + cholesterol + H+ | lysosome | 3.1.1.13 | LIPA or CEL | 377822
MAR09947: Hydrolysis of Cholesteryl Docosahexanoate, Cholesterol-Ester (22:6, Delta 4, 7, 10, 13, 16, 19) | H2O + Cholesteryl Docosahexanoate, Cholesterol-Ester (22:6, Delta 4,7,10,13,16,19) => cholesterol + DHA + H+ | lysosome | 3.1.1.13 | LIPA or CEL | 377822
MAR11506: Formation of Mevalonate-Lactone | (R)-mevalonate + H+ => H2O + Mevalonate-Lactone | cytosol | - | - | 11522061 Closed in the default model.